Model Exported from COBRA Toolbox (emilpaulitz/PCM): MetaCyc:allantoin degradation to ureidoglycolate II (ammonia producing)
Organism: an organism or community that the file does not name
3 reactions.

1. (S)-allantoin amidohydrolase (R02425)
   H2O, water + (S)-Allantoin => Allantoate  (chloroplast)
   Note: Evidence and GPR from Uniprot or BRENDA

2. allantoate amidinohydrolase (decarboxylating) (R02423)
   H2O, water + H+, proton + Allantoate => (S)-Ureidoglycine + CO2, carbon dioxide + Ammonia  (chloroplast)
   Note: Evidence and GPR from Uniprot or BRENDA

3. ureidoglycine aminohydrolase; (R05554)
   H2O, water + H+, proton + (S)-Ureidoglycine => (S)-Ureidoglycolate + Ammonia  (chloroplast)
   Note: Evidence and GPR from Uniprot or BRENDA